A KEGG organism pathway
Organism: Pukyongiella litopenaei (Prokaryotes > Bacteria > Alphaproteobacteria > Pukyongiella) (part 3 of 8)
Derived from the reference map by orthology, which does not show that the pathway is active here.

## Reaction sequence 28
4) From the substrate of step 2: Glycine + Tetrahydrofolate <=> Ammonia + 5,10-Methylenetetrahydrofolate. Glycine + Tetrahydrofolate + NAD+ <=> 5,10-Methylenetetrahydrofolate + Ammonia + CO2 + NADH + H+ (R01221, EC 1.4.1.27). Catalysed by glycine cleavage system P protein (glycine dehydrogenase): gcvP; dihydrolipoyl dehydrogenase: lpdA; glycine cleavage system T protein (aminomethyltransferase): gcvT; glycine cleavage system H protein: gcvH (C6Y53_15550).

## Reaction sequence 29
1) 3-Methyl-2-oxobutanoic acid + Acetyl-CoA <=> alpha-Isopropylmalate. alpha-Isopropylmalate + CoA <=> Acetyl-CoA + 3-Methyl-2-oxobutanoic acid + H2O (R01213, EC 2.3.3.13). Catalysed by 2-isopropylmalate synthase: C6Y53_04715, C6Y53_07860.
2) alpha-Isopropylmalate => (2R,3S)-3-Isopropylmalate. alpha-Isopropylmalate <=> 2-Isopropylmaleate + H2O (R03968, EC 4.2.1.33). Catalysed by 3-isopropylmalate/(R)-2-methylmalate dehydratase large subunit: leuC (C6Y53_09045); 3-isopropylmalate/(R)-2-methylmalate dehydratase small subunit: leuD (C6Y53_09055). Then: (2R,3S)-3-Isopropylmalate <=> 2-Isopropylmaleate + H2O (R04001, EC 4.2.1.33). Catalysed by 3-isopropylmalate/(R)-2-methylmalate dehydratase large subunit: leuC; 3-isopropylmalate/(R)-2-methylmalate dehydratase small subunit: leuD.
3) (2R,3S)-3-Isopropylmalate <=> 4-Methyl-2-oxopentanoate. (2R,3S)-3-Isopropylmalate + NAD+ <=> (2S)-2-Isopropyl-3-oxosuccinate + NADH + H+ (R04426, EC 1.1.1.85). Catalysed by 3-isopropylmalate dehydrogenase: leuB (C6Y53_09065). Then: 4-Methyl-2-oxopentanoate + CO2 <=> (2S)-2-Isopropyl-3-oxosuccinate (R01652). Non-enzymatic.

## Reaction sequence 30 (genes listed for only part of it)
1) Acetyl-CoA <=> Malonyl-CoA. ATP + Acetyl-CoA + HCO3- <=> ADP + Orthophosphate + Malonyl-CoA (R00742, EC 6.4.1.2). Catalysed by acetyl-CoA carboxylase, biotin carboxylase subunit: accC (C6Y53_00365); acetyl-CoA carboxylase carboxyl transferase subunit alpha: C6Y53_00440; acetyl-CoA carboxylase carboxyl transferase subunit beta: C6Y53_05750; acetyl-CoA carboxylase biotin carboxyl carrier protein: accB (C6Y53_00360).
2) Malonyl-CoA <=> Malonyl-[acyl-carrier protein]. Malonyl-CoA + Acyl-carrier protein <=> CoA + Malonyl-[acyl-carrier protein] (R01626, EC 2.3.1.39). Catalysed by [acyl-carrier-protein] S-malonyltransferase: fabD (C6Y53_12885).
3) From the substrate of step 1: Acetyl-CoA <=> Acetyl-[acyl-carrier protein]. Reaction R01624. No gene is listed for this step.
4) Acetyl-[acyl-carrier protein] + Malonyl-[acyl-carrier protein] <=> Acetoacetyl-[acp]. Reaction R04355 (fabB, fabF), as in step 1 of reaction sequence 1.
- Alternative to steps 3-4: Acetyl-CoA + Malonyl-[acyl-carrier protein] <=> Acetoacetyl-[acp]. Acetyl-CoA + Malonyl-[acyl-carrier protein] <=> Acetoacetyl-[acp] + CoA + CO2 (R10707, EC 2.3.1.180). Catalysed by 3-oxoacyl-[acyl-carrier-protein] synthase III: C6Y53_18805.

## Reaction sequence 31
1) Octanoyl-[acp] <=> [Lipoyl-carrier protein E2]-N6-octanoyl-L-lysine. Octanoyl-[acp] + Lipoyl-carrier protein E2 <=> [Lipoyl-carrier protein E2]-N6-octanoyl-L-lysine + Acyl-carrier protein (R12427, EC 2.3.1.181). Catalysed by lipoyl(octanoyl) transferase: lipB (C6Y53_16415).
2) [Lipoyl-carrier protein E2]-N6-octanoyl-L-lysine <=> Enzyme N6-(dihydrolipoyl)lysine. [Lipoyl-carrier protein E2]-N6-octanoyl-L-lysine + [Fe-S] cluster scaffold protein carrying a [4Fe-4S]2+ cluster + 2 S-Adenosyl-L-methionine + 2 Reduced [2Fe-2S] ferredoxin + 8 H+ <=> Enzyme N6-(dihydrolipoyl)lysine + [Fe-S] cluster scaffold protein + 2 Hydrogen sulfide + 4 Fe2+ + 2 L-Methionine + 2 5'-Deoxyadenosine + 2 Oxidized [2Fe-2S] ferredoxin (R12423, EC 2.8.1.8). Catalysed by lipoyl synthase: lipA (C6Y53_18220).
3) From the substrate of step 1: Octanoyl-[acp] <=> [Glycine cleavage system H]-N6-octanoyl-L-lysine. Octanoyl-[acp] + Glycine cleavage system H <=> [Glycine cleavage system H]-N6-octanoyl-L-lysine + Acyl-carrier protein (R12428, EC 2.3.1.181). Catalysed by lipoyl(octanoyl) transferase: lipB.
4) [Glycine cleavage system H]-N6-octanoyl-L-lysine <=> Dihydrolipoylprotein. [Glycine cleavage system H]-N6-octanoyl-L-lysine + [Fe-S] cluster scaffold protein carrying a [4Fe-4S]2+ cluster + 2 S-Adenosyl-L-methionine + 2 Reduced [2Fe-2S] ferredoxin + 8 H+ <=> Dihydrolipoylprotein + [Fe-S] cluster scaffold protein + 2 Hydrogen sulfide + 4 Fe2+ + 2 L-Methionine + 2 5'-Deoxyadenosine + 2 Oxidized [2Fe-2S] ferredoxin (R12424, EC 2.8.1.8). Catalysed by lipoyl synthase: lipA.

## Reaction sequence 32
1) GMP <=> Guanosine. GMP + H2O <=> Guanosine + Orthophosphate (R01227, EC 3.1.3.5). Catalysed by 5'/3'-nucleotidase: surE; 5'-nucleotidase / UDP-sugar diphosphatase: C6Y53_17695.
2) Guanosine <=> Guanine. Guanosine + Orthophosphate <=> Guanine + alpha-D-Ribose 1-phosphate (R02147, EC 2.4.2.1). Catalysed by purine-nucleoside phosphorylase: deoD; purine-nucleoside/S-methyl-5'-thioadenosine phosphorylase / adenosine deaminase: pgeF.
3) Guanine <=> Xanthine. Guanine + H2O <=> Xanthine + Ammonia (R01676, EC 3.5.4.3). Catalysed by guanine deaminase: guaD (C6Y53_01615), C6Y53_07395.
4) Xanthine <=> Urate. Reaction R02103 (xdhA, xdhB), as in step 7 of reaction sequence 16.

## Reaction sequence 33
1) 3-Phospho-D-glycerate <=> 3-Phosphonooxypyruvate. 3-Phospho-D-glycerate + NAD+ <=> 3-Phosphonooxypyruvate + NADH + H+ (R01513, EC 1.1.1.95). Catalysed by D-3-phosphoglycerate dehydrogenase / 2-oxoglutarate reductase: C6Y53_13415.
2) 3-Phosphonooxypyruvate <=> O-Phospho-L-serine. O-Phospho-L-serine + 2-Oxoglutarate <=> 3-Phosphonooxypyruvate + L-Glutamate (R04173, EC 2.6.1.52). Catalysed by phosphoserine aminotransferase: C6Y53_13410.
3) O-Phospho-L-serine <=> L-Serine. O-Phospho-L-serine + H2O <=> L-Serine + Orthophosphate (R00582, EC 3.1.3.3). Catalysed by phosphoserine phosphatase: serB (C6Y53_13390).

## Reaction sequence 34
1) L-Glutamate <=> L-Glutamyl 5-phosphate. ATP + L-Glutamate <=> ADP + L-Glutamyl 5-phosphate (R00239, EC 2.7.2.11). Catalysed by glutamate 5-kinase: C6Y53_18505.
2) L-Glutamyl 5-phosphate <=> L-Glutamate 5-semialdehyde. L-Glutamate 5-semialdehyde + Orthophosphate + NADP+ <=> L-Glutamyl 5-phosphate + NADPH + H+ (R03313, EC 1.2.1.41). Catalysed by glutamate-5-semialdehyde dehydrogenase: C6Y53_18500.
3) L-Glutamate 5-semialdehyde <=> (S)-1-Pyrroline-5-carboxylate. L-Glutamate 5-semialdehyde <=> (S)-1-Pyrroline-5-carboxylate + H2O (R03314). Non-enzymatic.
4) (S)-1-Pyrroline-5-carboxylate <=> L-Proline. L-Proline + NADP+ <=> (S)-1-Pyrroline-5-carboxylate + NADPH + H+ (R01251, EC 1.5.1.2). Catalysed by pyrroline-5-carboxylate reductase: C6Y53_02640.

## Reaction sequence 35
1) alpha-D-Glucose <=> alpha-D-Glucose 6-phosphate. ATP + alpha-D-Glucose <=> ADP + alpha-D-Glucose 6-phosphate (R01786, EC 2.7.1.2). Catalysed by glucokinase: C6Y53_15510.
2) alpha-D-Glucose 6-phosphate <=> D-Glucose 1-phosphate. D-Glucose 1-phosphate <=> alpha-D-Glucose 6-phosphate (R00959, EC 5.4.2.2). Catalysed by phosphomannomutase / phosphoglucomutase: C6Y53_14165.
3) D-Glucose 1-phosphate <=> UDP-glucose. UTP + D-Glucose 1-phosphate <=> Diphosphate + UDP-glucose (R00289, EC 2.7.7.9). Catalysed by UTP--glucose-1-phosphate uridylyltransferase: galU (C6Y53_09410).

## Reaction sequence 36
1) Choline <=> Betaine aldehyde. Choline + Acceptor <=> Betaine aldehyde + Reduced acceptor (R01025, EC 1.1.99.1). Catalysed by choline dehydrogenase: betA (C6Y53_01515).
2) Betaine aldehyde <=> Betaine. Betaine aldehyde + NAD+ + H2O <=> Betaine + NADH + 2 H+ (R02565, EC 1.2.1.8). Catalysed by betaine-aldehyde dehydrogenase: betB (C6Y53_01525). Alternatively: Betaine aldehyde + NADP+ + H2O <=> Betaine + NADPH + 2 H+ (R02566, EC 1.2.1.8). Catalysed by betaine-aldehyde dehydrogenase: betB.

## Reaction sequence 37
1) Nitrate <=> Nitrite. Nitrite + Acceptor + H2O <=> Nitrate + Reduced acceptor (R00798, EC 1.7.99.-). Catalysed by assimilatory nitrate reductase catalytic subunit: C6Y53_09930.
2) Nitrite <=> Ammonia. Ammonia + 3 NAD+ + 2 H2O <=> Nitrite + 3 NADH + 3 H+ (R00787, EC 1.7.1.4). Catalysed by nitrite reductase [NAD(P)H] small subunit: nirD (C6Y53_09925); nitrite reductase [NAD(P)H] large subunit: C6Y53_09920. Alternatively: Ammonia + 3 NADP+ + 2 H2O <=> Nitrite + 3 NADPH + 3 H+ (R00789, EC 1.7.1.4). Catalysed by nitrite reductase [NAD(P)H] small subunit: nirD; nitrite reductase [NAD(P)H] large subunit: C6Y53_09920.

## Reaction sequence 38
1) Phosphatidylethanolamine <=> Phosphatidyl-N-methylethanolamine. S-Adenosyl-L-methionine + Phosphatidylethanolamine <=> S-Adenosyl-L-homocysteine + Phosphatidyl-N-methylethanolamine (R02056, EC 2.1.1.17). Catalysed by phosphatidylethanolamine/phosphatidyl-N-methylethanolamine N-methyltransferase: C6Y53_05865.
2) Phosphatidyl-N-methylethanolamine <=> Phosphatidyl-N-dimethylethanolamine. S-Adenosyl-L-methionine + Phosphatidyl-N-methylethanolamine <=> S-Adenosyl-L-homocysteine + Phosphatidyl-N-dimethylethanolamine (R03424, EC 2.1.1.71). Catalysed by phosphatidylethanolamine/phosphatidyl-N-methylethanolamine N-methyltransferase: C6Y53_05865.
3) Phosphatidyl-N-dimethylethanolamine <=> Phosphatidylcholine. S-Adenosyl-L-methionine + Phosphatidyl-N-dimethylethanolamine <=> S-Adenosyl-L-homocysteine + Phosphatidylcholine (R01320, EC 2.1.1.71). Catalysed by phosphatidylethanolamine/phosphatidyl-N-methylethanolamine N-methyltransferase: C6Y53_05865.

## Reaction sequence 39
1) Phosphatidate <=> CDP-diacylglycerol. CTP + Phosphatidate <=> Diphosphate + CDP-diacylglycerol (R01799, EC 2.7.7.41). Catalysed by phosphatidate cytidylyltransferase: C6Y53_16625.
2) CDP-diacylglycerol <=> Phosphatidylserine. CDP-diacylglycerol + L-Serine <=> CMP + Phosphatidylserine (R01800, EC 2.7.8.8). Catalysed by CDP-diacylglycerol---serine O-phosphatidyltransferase: pssA (C6Y53_05860).
3) Phosphatidylserine <=> Phosphatidylethanolamine. Phosphatidylserine <=> Phosphatidylethanolamine + CO2 (R02055, EC 4.1.1.65). Catalysed by phosphatidylserine decarboxylase: C6Y53_05855.

## Reaction sequence 40
1) Carbamoyl phosphate + L-Ornithine <=> L-Citrulline. Carbamoyl phosphate + L-Ornithine <=> Orthophosphate + L-Citrulline (R01398, EC 2.1.3.3). Catalysed by ornithine carbamoyltransferase: argF (C6Y53_14220).
2) L-Citrulline + L-Aspartate <=> N-(L-Arginino)succinate. ATP + L-Citrulline + L-Aspartate <=> AMP + Diphosphate + N-(L-Arginino)succinate (R01954, EC 6.3.4.5). Catalysed by argininosuccinate synthase: C6Y53_09185.
3) N-(L-Arginino)succinate <=> L-Arginine + Fumarate. N-(L-Arginino)succinate <=> Fumarate + L-Arginine (R01086, EC 4.3.2.1). Catalysed by argininosuccinate lyase: argH (C6Y53_08040).

## Reaction sequence 41
1) L-Serine <=> O-Acetyl-L-serine. L-Serine + Acetyl-CoA <=> O-Acetyl-L-serine + CoA (R00586, EC 2.3.1.30). Catalysed by serine O-acetyltransferase: cysE (C6Y53_04830).
2) O-Acetyl-L-serine + Hydrogen sulfide <=> L-Cysteine. O-Acetyl-L-serine + Hydrogen sulfide <=> L-Cysteine + Acetate (R00897, EC 2.5.1.47). Catalysed by cysteine synthase: C6Y53_07685, C6Y53_11075.

## Reaction sequence 42 (genes listed for only part of it)
1) Dimethylallyl diphosphate + Isopentenyl diphosphate <=> Geranyl diphosphate. Dimethylallyl diphosphate + Isopentenyl diphosphate <=> Diphosphate + Geranyl diphosphate (R01658, EC 2.5.1.1). Catalysed by farnesyl diphosphate synthase: C6Y53_14700.
2) Geranyl diphosphate + Isopentenyl diphosphate <=> trans,trans-Farnesyl diphosphate. Geranyl diphosphate + Isopentenyl diphosphate <=> Diphosphate + trans,trans-Farnesyl diphosphate (R02003, EC 2.5.1.10). Catalysed by farnesyl diphosphate synthase: C6Y53_14700.
3) trans,trans-Farnesyl diphosphate + Isopentenyl diphosphate <=> Geranylgeranyl diphosphate. Reaction R02061. No gene is listed for this step.

## Reaction sequence 43
1) L-Glutamate <=> gamma-L-Glutamyl-L-cysteine. ATP + L-Glutamate + L-Cysteine <=> ADP + Orthophosphate + gamma-L-Glutamyl-L-cysteine (R00894, EC 6.3.2.2). Catalysed by glutamate---cysteine ligase: C6Y53_12065; glutamate---cysteine ligase / carboxylate-amine ligase: C6Y53_16100.
2) gamma-L-Glutamyl-L-cysteine <=> Glutathione. ATP + gamma-L-Glutamyl-L-cysteine + Glycine <=> ADP + Orthophosphate + Glutathione (R00497, EC 6.3.2.3). Catalysed by glutathione synthase: gshB (C6Y53_10615).

## Reaction sequence 44
1) Acetyl-CoA <=> Acetyl phosphate. Acetyl-CoA + Orthophosphate <=> CoA + Acetyl phosphate (R00230, EC 2.3.1.8). Catalysed by phosphate acetyltransferase: C6Y53_15145, pta (C6Y53_15965).
2) Acetyl phosphate <=> Acetate. ATP + Acetate <=> ADP + Acetyl phosphate (R00315, EC 2.7.2.1). Catalysed by acetate kinase: C6Y53_10730.

## Reaction sequence 45
1) (S)-Malate <=> Pyruvate + CO2. (S)-Malate + NADP+ <=> Pyruvate + CO2 + NADPH + H+ (R00216, EC 1.1.1.40). Catalysed by malate dehydrogenase (oxaloacetate-decarboxylating)(NADP+): C6Y53_09175, C6Y53_13995, C6Y53_14320.
2) Pyruvate <=> Phosphoenolpyruvate. ATP + Pyruvate + Orthophosphate <=> AMP + Phosphoenolpyruvate + Diphosphate (R00206, EC 2.7.9.1). Catalysed by pyruvate, orthophosphate dikinase: C6Y53_14135.

## Reaction sequence 46
1) L-Proline <=> (S)-1-Pyrroline-5-carboxylate. L-Proline + Quinone <=> (S)-1-Pyrroline-5-carboxylate + Hydroquinone (R01253, EC 1.5.5.2). Catalysed by RHH-type transcriptional regulator, proline utilization regulon repressor / proline dehydrogenase / delta 1-pyrroline-5-carboxylate dehydrogenase: putA (C6Y53_17235).
2) (S)-1-Pyrroline-5-carboxylate <=> L-Glutamate 5-semialdehyde. L-Glutamate 5-semialdehyde <=> (S)-1-Pyrroline-5-carboxylate + H2O (R03314). Non-enzymatic.
3) L-Glutamate 5-semialdehyde <=> L-Glutamate. L-Glutamate 5-semialdehyde + NADP+ + H2O <=> L-Glutamate + NADPH + H+ (R13148, EC 1.2.1.88). Catalysed by RHH-type transcriptional regulator, proline utilization regulon repressor / proline dehydrogenase / delta 1-pyrroline-5-carboxylate dehydrogenase: putA.

## Reaction sequence 47
1) GDP-mannose <=> GDP-4-dehydro-6-deoxy-D-mannose. GDP-mannose <=> GDP-4-dehydro-6-deoxy-D-mannose + H2O (R00888, EC 4.2.1.47). Catalysed by GDPmannose 4,6-dehydratase: gmd (C6Y53_14785).
2) GDP-4-dehydro-6-deoxy-D-mannose <=> GDP-L-fucose. GDP-L-fucose + NADP+ <=> GDP-4-dehydro-6-deoxy-D-mannose + NADPH + H+ (R05692, EC 1.1.1.271). Catalysed by GDP-L-fucose synthase: C6Y53_14780.

## Reaction sequence 48
1) UDP-glucose <=> UDP-glucuronate. UDP-glucose + H2O + 2 NAD+ <=> UDP-glucuronate + 2 NADH + 2 H+ (R00286, EC 1.1.1.22). Catalysed by UDPglucose 6-dehydrogenase: C6Y53_13230.
2) UDP-glucuronate <=> UDP-D-galacturonate (R01385, EC 5.1.3.6). Catalysed by UDP-glucuronate 4-epimerase: C6Y53_03545.

## Reaction sequence 49 (genes listed for only part of it)
1) Acetyl-CoA <=> Malonyl-CoA. Reaction R00742 (accC, C6Y53_00440, C6Y53_05750, accB), as in step 1 of reaction sequence 30.
2) Malonyl-CoA <=> 3-Oxopropanoate. Reaction R00740. No gene is listed for this step.
3) 3-Oxopropanoate <=> 3-Hydroxypropanoate. Reaction R09289. No gene is listed for this step.
4) 3-Hydroxypropanoate <=> 3-Hydroxypropionyl-CoA. Reaction R09286. No gene is listed for this step.
5) 3-Hydroxypropionyl-CoA <=> Propenoyl-CoA. 3-Hydroxypropionyl-CoA <=> Propenoyl-CoA + H2O (R03045, EC 4.2.1.17). Catalysed by 3-hydroxyacyl-CoA dehydrogenase / enoyl-CoA hydratase / 3-hydroxybutyryl-CoA epimerase: C6Y53_09885, C6Y53_17575.
6) Propenoyl-CoA <=> Propanoyl-CoA. Propanoyl-CoA + NADP+ <=> Propenoyl-CoA + NADPH + H+ (R00919, EC 1.3.1.-). Catalysed by acrylyl-CoA reductase (NADPH): C6Y53_11040.
7) Propanoyl-CoA <=> (S)-Methylmalonyl-CoA. Reaction R01859 (C6Y53_01470, C6Y53_01490), as in step 12 of reaction sequence 3.
8) (S)-Methylmalonyl-CoA <=> (R)-Methylmalonyl-CoA. Reaction R02765 (mce), as in step 13 of reaction sequence 3.
9) (R)-Methylmalonyl-CoA <=> Succinyl-CoA. Reaction R00833 (scpA), as in step 14 of reaction sequence 3.
10) Succinyl-CoA <=> Succinate. Reaction R00406. No gene is listed for this step.
11) Succinate <=> Fumarate. Reaction R02164 (C6Y53_10275, C6Y53_10280, sdhC, sdhD), as in step 8 of reaction sequence 4.
12) Fumarate <=> (S)-Malate. Reaction R01082 (fumC), as in step 9 of reaction sequence 4.
13) (S)-Malate <=> L-Malyl-CoA. Reaction R00406. No gene is listed for this step.
14) L-Malyl-CoA <=> Acetyl-CoA + Glyoxylate. Reaction R00473 (C6Y53_06905), as in step 10 of reaction sequence 3.
15) From the product of step 6: Propanoyl-CoA <=> L-erythro-3-Methylmalyl-CoA. Reaction R00934 (C6Y53_06905), as in step 9 of reaction sequence 3.
16) L-erythro-3-Methylmalyl-CoA <=> 2-Methylfumaryl-CoA. Reaction R05076 (C6Y53_10255), as in step 8 of reaction sequence 3.
17) 2-Methylfumaryl-CoA <=> 3-Methylfumaryl-CoA. Reaction R09283. No gene is listed for this step.
18) 3-Methylfumaryl-CoA <=> (3S)-Citramalyl-CoA. 3-Methylfumaryl-CoA + H2O <=> (3S)-Citramalyl-CoA (R09282, EC 4.2.1.153). Catalysed by 3-methylfumaryl-CoA hydratase: C6Y53_15095.
19) (3S)-Citramalyl-CoA <=> Acetyl-CoA + Pyruvate (R00237, EC 4.1.3.25). Catalysed by malyl-CoA/(S)-citramalyl-CoA lyase: C6Y53_06905.

## Reaction sequence 50 (genes listed for only part of it)
1) CO2 + D-Ribulose 1,5-bisphosphate <=> 3-Phospho-D-glycerate. Reaction R00024. No gene is listed for this step.
2) 3-Phospho-D-glycerate <=> 3-Phospho-D-glyceroyl phosphate. Reaction R01512 (C6Y53_13890), as in step 4 of reaction sequence 11.
3) 3-Phospho-D-glyceroyl phosphate <=> D-Glyceraldehyde 3-phosphate. Reaction R01061 (gap, C6Y53_15530), as in step 5 of reaction sequence 11.
4) D-Glyceraldehyde 3-phosphate <=> Glycerone phosphate. Reaction R01015 (C6Y53_04250), as in step 6 of reaction sequence 11.
5) D-Glyceraldehyde 3-phosphate + Glycerone phosphate <=> D-Fructose 1,6-bisphosphate. Reaction R01068 (C6Y53_01820), as in step 7 of reaction sequence 11.
6) D-Fructose 1,6-bisphosphate <=> D-Fructose 6-phosphate. Reaction R00762 (glpX), as in step 8 of reaction sequence 11.
7) D-Fructose 6-phosphate + D-Glyceraldehyde 3-phosphate <=> D-Erythrose 4-phosphate + D-Xylulose 5-phosphate. Reaction R01067 (C6Y53_11210, C6Y53_11215, C6Y53_11615, C6Y53_11620, tkt), as in step 1 of reaction sequence 21.
8) D-Erythrose 4-phosphate + Glycerone phosphate <=> Sedoheptulose 1,7-bisphosphate. Sedoheptulose 1,7-bisphosphate <=> Glycerone phosphate + D-Erythrose 4-phosphate (R01829, EC 4.1.2.13). Catalysed by fructose-bisphosphate aldolase, class I: C6Y53_01820.
9) From the product of step 7: D-Erythrose 4-phosphate + D-Fructose 6-phosphate <=> Sedoheptulose 7-phosphate + D-Glyceraldehyde 3-phosphate. Reaction R08575 (fsa), as in step 2 of reaction sequence 21.
10) From the product of step 8: Sedoheptulose 1,7-bisphosphate <=> Sedoheptulose 7-phosphate. Sedoheptulose 1,7-bisphosphate + H2O <=> Sedoheptulose 7-phosphate + Orthophosphate (R01845, EC 3.1.3.11, 3.1.3.37). Catalysed by fructose-1,6-bisphosphatase II / sedoheptulose-1,7-bisphosphatase: glpX.
11) Sedoheptulose 7-phosphate + D-Glyceraldehyde 3-phosphate <=> D-Ribose 5-phosphate + D-Xylulose 5-phosphate. Reaction R01641 (C6Y53_11210, C6Y53_11215, C6Y53_11615, C6Y53_11620, tkt), as in step 3 of reaction sequence 21.
12) D-Ribose 5-phosphate <=> D-Ribulose 5-phosphate. Reaction R01056 (rpiA), as in step 5 of reaction sequence 21.
13) From the product of step 11: D-Xylulose 5-phosphate <=> D-Ribulose 5-phosphate. Reaction R01529 (rpe), as in step 4 of reaction sequence 21.
14) D-Ribulose 5-phosphate <=> D-Ribulose 1,5-bisphosphate. Reaction R01523. No gene is listed for this step.

## Reaction sequence 51 (genes listed for only part of it)
1) GTP <=> Formamidopyrimidine nucleoside triphosphate. GTP + H2O <=> Formamidopyrimidine nucleoside triphosphate (R00428, EC 3.5.4.16). Catalysed by GTP cyclohydrolase IB: C6Y53_04005.
2) Formamidopyrimidine nucleoside triphosphate <=> 2,5-Diaminopyrimidine nucleoside triphosphate. Formamidopyrimidine nucleoside triphosphate + H2O <=> 2,5-Diaminopyrimidine nucleoside triphosphate + Formate (R05046, EC 3.5.4.16). Catalysed by GTP cyclohydrolase IB: C6Y53_04005.
3) 2,5-Diaminopyrimidine nucleoside triphosphate <=> 2,5-Diamino-6-(5'-triphosphoryl-3',4'-trihydroxy-2'-oxopentyl)-amino-4-oxopyrimidine (R05048, EC 3.5.4.16). Catalysed by GTP cyclohydrolase IB: C6Y53_04005.
4) 2,5-Diamino-6-(5'-triphosphoryl-3',4'-trihydroxy-2'-oxopentyl)-amino-4-oxopyrimidine <=> 7,8-Dihydroneopterin 3'-triphosphate. 7,8-Dihydroneopterin 3'-triphosphate + H2O <=> 2,5-Diamino-6-(5'-triphosphoryl-3',4'-trihydroxy-2'-oxopentyl)-amino-4-oxopyrimidine (R04639, EC 3.5.4.16). Catalysed by GTP cyclohydrolase IB: C6Y53_04005.
5) 7,8-Dihydroneopterin 3'-triphosphate <=> Dihydroneopterin phosphate. Reaction R04638. No gene is listed for this step.
6) Dihydroneopterin phosphate <=> 7,8-Dihydroneopterin. Reaction R04621. No gene is listed for this step.
- Alternative to steps 5-6: 7,8-Dihydroneopterin 3'-triphosphate <=> 7,8-Dihydroneopterin. 7,8-Dihydroneopterin 3'-triphosphate + 3 H2O <=> 7,8-Dihydroneopterin + 3 Orthophosphate (R04620, EC 3.1.3.1). Catalysed by alkaline phosphatase D: C6Y53_14665.
7) 7,8-Dihydroneopterin <=> 6-(Hydroxymethyl)-7,8-dihydropterin. 7,8-Dihydroneopterin <=> Glycolaldehyde + 6-(Hydroxymethyl)-7,8-dihydropterin (R03504, EC 4.1.2.25). Catalysed by 7,8-dihydroneopterin aldolase/epimerase/oxygenase: C6Y53_14145.
8) 6-(Hydroxymethyl)-7,8-dihydropterin <=> 6-Hydroxymethyl-7,8-dihydropterin diphosphate. ATP + 6-(Hydroxymethyl)-7,8-dihydropterin <=> AMP + 6-Hydroxymethyl-7,8-dihydropterin diphosphate (R03503, EC 2.7.6.3). Catalysed by 2-amino-4-hydroxy-6-hydroxymethyldihydropteridine diphosphokinase: folK (C6Y53_12330).
9) From the product of step 7: 6-(Hydroxymethyl)-7,8-dihydropterin <=> Dihydropteroate. 6-(Hydroxymethyl)-7,8-dihydropterin + 4-Aminobenzoate <=> Dihydropteroate + H2O (R03066, EC 2.5.1.15). Catalysed by dihydropteroate synthase: folP (C6Y53_14150).
10) From the product of step 8: 6-Hydroxymethyl-7,8-dihydropterin diphosphate <=> Dihydropteroate. 6-Hydroxymethyl-7,8-dihydropterin diphosphate + 4-Aminobenzoate <=> Diphosphate + Dihydropteroate (R03067, EC 2.5.1.15). Catalysed by dihydropteroate synthase: folP.
11) Dihydropteroate <=> Dihydrofolate. ATP + Dihydropteroate + L-Glutamate <=> ADP + Orthophosphate + Dihydrofolate (R02237, EC 6.3.2.12, 6.3.2.17). Catalysed by dihydrofolate synthase / folylpolyglutamate synthase: C6Y53_05745.
12) Dihydrofolate <=> Tetrahydrofolate. Reaction R00936 or R00939. No gene is listed for this step.

## Reaction sequence 52 (genes listed for only part of it)
1) beta-D-Glucose 6-phosphate <=> D-Glucono-1,5-lactone 6-phosphate. Reaction R02736 (zwf), as in step 1 of reaction sequence 27. Alternatively: beta-D-Glucose 6-phosphate + NAD+ <=> D-Glucono-1,5-lactone 6-phosphate + NADH + H+ (R10907, EC 1.1.1.363). Catalysed by glucose-6-phosphate 1-dehydrogenase: zwf.
2) D-Glucono-1,5-lactone 6-phosphate <=> 6-Phospho-D-gluconate. Reaction R02035 (pgl), as in step 2 of reaction sequence 27.
3) 6-Phospho-D-gluconate <=> D-Ribulose 5-phosphate. Reaction R01528 or R10221. No gene is listed for this step.
4) D-Ribulose 5-phosphate <=> D-Xylulose 5-phosphate. Reaction R01529 (rpe), as in step 4 of reaction sequence 21.
5) From the product of step 3: D-Ribulose 5-phosphate <=> D-Ribose 5-phosphate. Reaction R01056 (rpiA), as in step 5 of reaction sequence 21.
6) D-Ribose 5-phosphate + D-Xylulose 5-phosphate <=> Sedoheptulose 7-phosphate + D-Glyceraldehyde 3-phosphate. Reaction R01641 (C6Y53_11210, C6Y53_11215, C6Y53_11615, C6Y53_11620, tkt), as in step 3 of reaction sequence 21.
7) Sedoheptulose 7-phosphate + D-Glyceraldehyde 3-phosphate <=> D-Erythrose 4-phosphate + D-Fructose 6-phosphate. Reaction R08575 (fsa), as in step 2 of reaction sequence 21.
8) D-Erythrose 4-phosphate + D-Xylulose 5-phosphate <=> D-Fructose 6-phosphate + D-Glyceraldehyde 3-phosphate. Reaction R01067 (C6Y53_11210, C6Y53_11215, C6Y53_11615, C6Y53_11620, tkt), as in step 1 of reaction sequence 21.
9) D-Fructose 6-phosphate <=> alpha-D-Glucose 6-phosphate. alpha-D-Glucose 6-phosphate <=> D-Fructose 6-phosphate (R13199, EC 5.3.1.9). Catalysed by glucose-6-phosphate isomerase: C6Y53_01195.
10) alpha-D-Glucose 6-phosphate <=> beta-D-Glucose 6-phosphate (R02739, EC 5.3.1.9). Catalysed by glucose-6-phosphate isomerase: C6Y53_01195.

## Reaction sequence 53 (genes listed for only part of it)
1) L-Glutamate <=> L-Glutamyl-tRNA(Glu). tRNA(Glu) + L-Glutamate + ATP <=> L-Glutamyl-tRNA(Glu) + Diphosphate + AMP (R05578, EC 6.1.1.17). Catalysed by glutamyl-tRNA synthetase: C6Y53_07835, C6Y53_17080.
2) L-Glutamyl-tRNA(Glu) <=> (S)-4-Amino-5-oxopentanoate. Reaction R04109. No gene is listed for this step.
3) (S)-4-Amino-5-oxopentanoate <=> 5-Aminolevulinate. 5-Aminolevulinate <=> (S)-4-Amino-5-oxopentanoate (R02272, EC 5.4.3.8). Catalysed by glutamate-1-semialdehyde 2,1-aminomutase: C6Y53_11200, C6Y53_11610.
4) 5-Aminolevulinate <=> Porphobilinogen. 2 5-Aminolevulinate <=> Porphobilinogen + 2 H2O (R00036, EC 4.2.1.24). Catalysed by porphobilinogen synthase: hemB (C6Y53_17815).
5) Porphobilinogen <=> Hydroxymethylbilane. 4 Porphobilinogen + H2O <=> Hydroxymethylbilane + 4 Ammonia (R00084, EC 2.5.1.61). Catalysed by hydroxymethylbilane synthase: hemC (C6Y53_09955).
6) Hydroxymethylbilane <=> Uroporphyrinogen III. Hydroxymethylbilane <=> Uroporphyrinogen III + H2O (R03165, EC 4.2.1.75). Catalysed by uroporphyrinogen-III synthase: C6Y53_05365.
7) Uroporphyrinogen III <=> Coproporphyrinogen III. Uroporphyrinogen III <=> Coproporphyrinogen III + 4 CO2 (R03197, EC 4.1.1.37). Catalysed by uroporphyrinogen decarboxylase: C6Y53_09950.
8) Coproporphyrinogen III <=> Protoporphyrinogen IX. Coproporphyrinogen III + Oxygen <=> Protoporphyrinogen IX + 2 CO2 + 2 H2O (R03220, EC 1.3.3.3). Catalysed by coproporphyrinogen III oxidase: hemF (C6Y53_09990). Alternatively: Coproporphyrinogen III + 2 S-Adenosyl-L-methionine <=> Protoporphyrinogen IX + 2 CO2 + 2 L-Methionine + 2 5'-Deoxyadenosine (R06895, EC 1.3.98.3). Catalysed by oxygen-independent coproporphyrinogen III oxidase: hemN (C6Y53_09460).
9) Protoporphyrinogen IX <=> Protoporphyrin. Protoporphyrinogen IX + 3 Acceptor <=> Protoporphyrin + 3 Reduced acceptor (R12605, EC 1.3.99.-). Catalysed by protoporphyrinogen IX oxidase: C6Y53_09110.
10) Protoporphyrin <=> Heme. Protoporphyrin + Fe2+ <=> Heme + 2 H+ (R00310, EC 4.98.1.1). Catalysed by protoporphyrin/coproporphyrin ferrochelatase: C6Y53_09260.

## Reaction sequence 54 (genes listed for only part of it)
1) 5-Phospho-alpha-D-ribose 1-diphosphate <=> 1-(5-Phospho-D-ribosyl)-ATP. 1-(5-Phospho-D-ribosyl)-ATP + Diphosphate <=> ATP + 5-Phospho-alpha-D-ribose 1-diphosphate (R01071, EC 2.4.2.17). Catalysed by ATP phosphoribosyltransferase: C6Y53_03745; ATP phosphoribosyltransferase regulatory subunit: C6Y53_03750.
2) 1-(5-Phospho-D-ribosyl)-ATP <=> Phosphoribosyl-AMP. 1-(5-Phospho-D-ribosyl)-ATP + H2O <=> Phosphoribosyl-AMP + Diphosphate (R04035, EC 3.6.1.31). Catalysed by phosphoribosyl-ATP pyrophosphohydrolase: C6Y53_06280.
3) Phosphoribosyl-AMP <=> 5-(5-Phospho-D-ribosylaminoformimino)-1-(5-phosphoribosyl)-imidazole-4-carboxamide. Phosphoribosyl-AMP + H2O <=> 5-(5-Phospho-D-ribosylaminoformimino)-1-(5-phosphoribosyl)-imidazole-4-carboxamide (R04037, EC 3.5.4.19). Catalysed by phosphoribosyl-AMP cyclohydrolase: hisI (C6Y53_16700).
4) 5-(5-Phospho-D-ribosylaminoformimino)-1-(5-phosphoribosyl)-imidazole-4-carboxamide <=> N-(5'-Phospho-D-1'-ribulosylformimino)-5-amino-1-(5''-phospho-D-ribosyl)-4-imidazolecarboxamide (R04640, EC 5.3.1.16). Catalysed by phosphoribosylformimino-5-aminoimidazole carboxamide ribotide isomerase: hisA (C6Y53_06265), C6Y53_12905.
5) N-(5'-Phospho-D-1'-ribulosylformimino)-5-amino-1-(5''-phospho-D-ribosyl)-4-imidazolecarboxamide <=> D-erythro-1-(Imidazol-4-yl)glycerol 3-phosphate. N-(5'-Phospho-D-1'-ribulosylformimino)-5-amino-1-(5''-phospho-D-ribosyl)-4-imidazolecarboxamide + L-Glutamine <=> D-erythro-1-(Imidazol-4-yl)glycerol 3-phosphate + 1-(5'-Phosphoribosyl)-5-amino-4-imidazolecarboxamide + L-Glutamate (R04558, EC 4.3.2.10). Catalysed by imidazole glycerol-phosphate synthase subunit HisF: hisF (C6Y53_06275); imidazole glycerol-phosphate synthase subunit HisH: hisH (C6Y53_06250).
6) D-erythro-1-(Imidazol-4-yl)glycerol 3-phosphate <=> 3-(Imidazol-4-yl)-2-oxopropyl phosphate. D-erythro-1-(Imidazol-4-yl)glycerol 3-phosphate <=> 3-(Imidazol-4-yl)-2-oxopropyl phosphate + H2O (R03457, EC 4.2.1.19). Catalysed by imidazoleglycerol-phosphate dehydratase: hisB (C6Y53_06245).
7) 3-(Imidazol-4-yl)-2-oxopropyl phosphate <=> L-Histidinol phosphate. L-Histidinol phosphate + 2-Oxoglutarate <=> 3-(Imidazol-4-yl)-2-oxopropyl phosphate + L-Glutamate (R03243, EC 2.6.1.9). Catalysed by histidinol-phosphate aminotransferase: C6Y53_02410, C6Y53_03740.
8) L-Histidinol phosphate <=> L-Histidinol. Reaction R03013. No gene is listed for this step.
9) L-Histidinol <=> L-Histidinal. L-Histidinol + NAD+ <=> L-Histidinal + NADH + H+ (R03012, EC 1.1.1.23). Catalysed by histidinol dehydrogenase: hisD (C6Y53_14500).
10) L-Histidinal <=> L-Histidine. L-Histidinal + H2O + NAD+ <=> L-Histidine + NADH + H+ (R01163, EC 1.1.1.23). Catalysed by histidinol dehydrogenase: hisD.

## Reaction sequence 55
1) UDP-N-acetyl-alpha-D-glucosamine <=> UDP-3-O-(3-hydroxytetradecanoyl)-N-acetylglucosamine. (3R)-3-Hydroxytetradecanoyl-[acyl-carrier protein] + UDP-N-acetyl-alpha-D-glucosamine <=> Acyl-carrier protein + UDP-3-O-(3-hydroxytetradecanoyl)-N-acetylglucosamine (R04567, EC 2.3.1.129). Catalysed by UDP-N-acetylglucosamine acyltransferase: lpxA (C6Y53_16655).
2) UDP-3-O-(3-hydroxytetradecanoyl)-N-acetylglucosamine <=> UDP-3-O-(3-hydroxytetradecanoyl)-D-glucosamine. UDP-3-O-(3-hydroxytetradecanoyl)-N-acetylglucosamine + H2O <=> UDP-3-O-(3-hydroxytetradecanoyl)-D-glucosamine + Acetate (R04587, EC 3.5.1.108). Catalysed by UDP-3-O-[3-hydroxymyristoyl] N-acetylglucosamine deacetylase: C6Y53_02705.
3) UDP-3-O-(3-hydroxytetradecanoyl)-D-glucosamine <=> UDP-2,3-bis(3-hydroxytetradecanoyl)glucosamine. UDP-3-O-(3-hydroxytetradecanoyl)-D-glucosamine + (3R)-3-Hydroxytetradecanoyl-[acyl-carrier protein] <=> UDP-2,3-bis(3-hydroxytetradecanoyl)glucosamine + Acyl-carrier protein (R04550, EC 2.3.1.191). Catalysed by UDP-3-O-[3-hydroxymyristoyl] glucosamine N-acyltransferase: lpxD (C6Y53_01170).

This pathway is Metabolic pathways - Pukyongiella litopenaei.
KEGG pathway thas01100
